De Novo Triacylglycerol Biosynthesis TG(22:0/20:0/18:3(6Z,9Z,12Z)) (SMP0019577, PW020452)

Organism: Homo sapiens
Category: Metabolic

Summary
A triglyceride (TG, triacylglycerol, TAG, or triacylglyceride) is an ester derived from glycerol and three fatty acids. Triglycerides are the main constituents of body fat in humans and other animals, as well as vegetable fat. They are also present in the blood to enable the bidirectional transference of adipose fat and blood glucose from the liver, and are a major component of human skin oils. (Wikipedia) De novo biosynthesis of triglycerides is also known as the phosphatidic acid pathway, and it is mainly associated with the liver and adipose tissue. All membrane-localized enzymes are coloured dark green in the image. First, dihydroxyacetone phosphate (or glycerone phosphate) from glycolysis is used by the cytosolic enzyme glycerol-3-phosphate dehydrogenase [NAD(+)] to synthesize sn-glycerol 3-phosphate. Second, the mitochondrial outer membrane enzyme glycerol-3-phosphate acyltransferase esterifies an acyl-group to the sn-1 position of sn-glycerol 3-phosphate to form 1-acyl-sn-glycerol 3-phosphate (lysophosphatidic acid or LPA). The next three steps are localized to the endoplasmic reticulum membrane. The enzyme 1-acyl-sn-glycerol-3-phosphate acyltransferase converts LPA into phosphatidic acid (1,2-diacyl-sn-glycerol 3-phosphate) by esterifying an acyl-group to the sn-2 position of the glycerol backbone. Next, magnesium-dependent phosphatidate phosphatase catalyzes the conversion of phosphatidic acid into diacylglycerol. Last, the enzyme diacylglycerol O-acyltransferase synthesizes triacylglycerol from diacylglycerol and a fatty acyl-CoA.

Proteins
Glycerol-3-phosphate acyltransferase 1, mitochondrial (GPAM, Q9HCL2); Glycerol-3-phosphate dehydrogenase [NAD(+)], cytoplasmic (GPD1, P21695); 1-acyl-sn-glycerol-3-phosphate acyltransferase alpha (AGPAT1, Q99943); Diacylglycerol O-acyltransferase 1 (DGAT1, O75907); Phosphatidate phosphatase LPIN1 (LPIN1, Q14693)

Metabolites
Coenzyme A; DG(22:0/20:0/0:0); Dihydroxyacetone phosphate; Docosanoyl-CoA; Eicosanoyl-CoA; Glycerol 3-phosphate; Hydrogen Ion; LPA(22:0/0:0); NAD; NADH; PA(22:0/20:0); Phosphate; TG(22:0/20:0/18:3(6Z,9Z,12Z)); Water; gamma-Linolenoyl-CoA

Steps
1. NADH + Dihydroxyacetone phosphate + Hydrogen Ion => NAD + Glycerol 3-phosphate; catalyst: Glycerol-3-phosphate dehydrogenase [NAD(+)], cytoplasmic (GPD1)
2. Docosanoyl-CoA + Glycerol 3-phosphate => Coenzyme A + LPA(22:0/0:0); catalyst: Glycerol-3-phosphate acyltransferase 1, mitochondrial (GPAM)
3. Eicosanoyl-CoA + LPA(22:0/0:0) => Coenzyme A + PA(22:0/20:0); catalyst: 1-acyl-sn-glycerol-3-phosphate acyltransferase alpha (AGPAT1)
4. Water + PA(22:0/20:0) => DG(22:0/20:0/0:0) + Phosphate; catalyst: Phosphatidate phosphatase LPIN1 (LPIN1)
5. DG(22:0/20:0/0:0) + gamma-Linolenoyl-CoA => TG(22:0/20:0/18:3(6Z,9Z,12Z)) + Coenzyme A; catalyst: Diacylglycerol O-acyltransferase 1 (DGAT1)

Linked pathways
Glycolysis via Dihydroxyacetone phosphate

References
PMID 18238778, PMID 21873652, PMID 16214399, PMID 8944226, PMID 24549054, PMID 7772607, PMID 14702039, PMID 17974005